Nitrogen cycle - Solanum verrucosum
KEGG pathway sver01310
Organism: Solanum verrucosum (Eukaryotes > Plants > Eudicots > Nightshade family)
Projected from a reference pathway through KEGG orthologs, so not all of it need apply to this organism.
Only part of this genome's gene assignments is listed here.
Class: Pathway map

## Reactions
* Nitrate => Nitrite. Nitrite + NADP+ + H2O <=> Nitrate + NADPH + H+ (R00796, EC 1.7.1.2, 1.7.1.3). Catalysed by nitrate reductase (NAD(P)H): 125809215.

## Modules complete in this genome
* Assimilatory nitrate reduction, nitrate => ammonia (M00531)
